293387.0 (lanl/friendlyNets): Purine metabolism
Organism: Bacillus altitudinis
69 reactions and 48 genes.
The model file names no subsystems; reactions are grouped by the subsystem or pathway that their identifiers have in BiGG, VMH, KEGG or MetaCyc, so a group may be only a fragment of its pathway.

reaction | equation | compartment | EC | gene rule | PMID
XTP pyrophosphohydrolase | XTP + H2O => XMP + PPi + 2 H+ | cytosol | 3.6.1.-, 3.6.1.19, 3.6.1.66 | WP_186306193.1 | -
Xanthosine-5'-phosphate:L-glutamine amido-ligase (AMP-forming) | H2O + ATP + L-Glutamine + XMP => PPi + AMP + L-Glutamate + 3 H+ + GMP | cytosol | 6.3.5.2 | WP_079919680.1 or WP_079919680.1 | -
Guanosine 5'-monophosphate phosphohydrolase | GMP + H2O => Guanosine + Phosphate | cytosol | 3.1.3.5 | WP_197197302.1 | -
guanosine:phosphate alpha-D-ribosyltransferase | Phosphate + Guanosine <=> Guanine + Ribose 1-phosphate | cytosol | 2.4.2.1, 2.4.2.15 | ID12_RS15340 [WP_008344425.1] or deoD [WP_007500754.1] | -
GMP:diphosphate 5-phospho-alpha-D-ribosyltransferase | PRPP + Guanine => PPi + H+ + GMP | cytosol | 2.4.2.22, 2.4.2.7, 2.4.2.8 | hpt [WP_007496175.1] | -
ATP:GMP phosphotransferase | ATP + H+ + GMP <=> ADP + GDP | cytosol | 2.7.4.8 | gmk [WP_007499680.1] | -
Deoxyguanosine:orthophosphate ribosyltransferase | Phosphate + Deoxyguanosine <=> Guanine + deoxyribose-1-phosphate | cytosol | 2.4.2.1, 2.4.2.4 | ID12_RS15340 [WP_008344425.1] or deoD [WP_007500754.1] | -
Guanine aminohydrolase | H2O + H+ + Guanine => NH3 + XAN | cytosol | 3.5.4.3 | WP_008346184.1 | -
Xanthosine ribohydrolase | Xanthosine + H2O <=> D-Ribose + XAN | cytosol | 3.2.2.1, 3.2.2.8 | WP_008344231.1 or WP_270110357.1 | -
Inosine ribohydrolase | H2O + Inosine <=> D-Ribose + HYXN | cytosol | 3.2.2.1, 3.2.2.2, 3.2.2.8 | WP_008344231.1 or WP_270110357.1 | -
Guanosine ribohydrolase | H2O + Guanosine <=> D-Ribose + Guanine | cytosol | 3.2.2.1, 3.2.2.8 | WP_008344231.1 or WP_270110357.1 | -
IMP:diphosphate phospho-D-ribosyltransferase | PRPP + HYXN => IMP + PPi + H+ | cytosol | 2.4.2.8 | hpt [WP_007496175.1] | -
IMP:L-aspartate ligase (GDP-forming) | GTP + L-Aspartate + IMP => Phosphate + GDP + 2 H+ + Adenylosuccinate | cytosol | 6.3.4.4 | ID12_RS04620 [WP_007497400.1] | -
N6-(1,2-dicarboxyethyl)AMP AMP-lyase (fumarate-forming) | Adenylosuccinate <=> AMP + Fumarate | cytosol | 4.3.2.2 | WP_008344295.1 or WP_008344295.1 | -
1-(5'-Phosphoribosyl)-5-amino-4-(N-succinocarboxamide)-imidazole AMP-lyase | SAICAR <=> H+ + Fumarate + AICAR | cytosol | 4.3.2.2 | WP_008344295.1 | -
1-(5'-Phosphoribosyl)-5-amino-4-imidazolecarboxamide:pyrophosphate phosphoribosyltransferase | AICAR + PPi + H+ <=> 5-Amino-4-imidazolecarboxyamide + PRPP | cytosol | 2.4.2.7 | ID12_RS16935 [WP_008342729.1] | -
AMP:diphosphate phospho-D-ribosyltransferase | PRPP + Adenine => PPi + AMP + H+ | cytosol | 2.4.2.7, 2.4.2.8 | ID12_RS16935 [WP_008342729.1] | -
5-phosphoribosylamine:diphosphate phospho-alpha-D-ribosyltransferase (glutamate-amidating) | H2O + L-Glutamine + PRPP => 5-Phosphoribosylamine + PPi + L-Glutamate + H+ | cytosol | 2.4.2.14 | WP_008344290.1 | -
5-Phospho-D-ribosylamine:glycine ligase (ADP-forming) | ATP + Glycine + 5-Phosphoribosylamine => ADP + Phosphate + H+ + GAR | cytosol | 6.3.4.13 | WP_046342862.1 | -
10-Formyltetrahydrofolate:5'-phosphoribosylglycinamide formyltransferase | 10-Formyltetrahydrofolate + GAR <=> H+ + Tetrahydrofolate + N-Formyl-GAR | cytosol | 2.1.2.2 | purN [WP_008344288.1] | -
10-Formyltetrahydrofolate:5'-phosphoribosyl-5-amino-4-imidazolecarboxamide formyltransferase | 10-Formyltetrahydrofolate + AICAR <=> Tetrahydrofolate + FAICAR | cytosol | 2.1.2.3 | WP_035703537.1 | -
IMP 1,2-hydrolase (decyclizing) | H2O + IMP <=> FAICAR | cytosol | 2.1.2.3, 3.5.4.10 | WP_035703537.1 | -
5'-Phosphoribosylformylglycinamide:L-glutamine amido-ligase (ADP-forming) | H2O + ATP + L-Glutamine + N-Formyl-GAR => ADP + Phosphate + L-Glutamate + H+ + 5'-Phosphoribosylformylglycinamidine | cytosol | 6.3.5.3 | purL [WP_008344291.1] and WP_008344292.1 and purS [WP_003214349.1] | -
2-(Formamido)-N1-(5-phosphoribosyl)acetamidine cyclo-ligase (ADP-forming) | 5'-Phosphoribosylformylglycinamidine + ATP => AIR + ADP + Phosphate + H+ | cytosol | 6.3.3.1 | WP_017359818.1 | -
5-amino-1-(5-phospho-D-ribosyl)imidazole:carbon-dioxide ligase (ADP-forming) | ATP + H2CO3 + AIR => ADP + Phosphate + H+ + 5-phosphoribosyl-5-carboxyaminoimidazole | cytosol | 6.3.4.18 | WP_212339495.1 | -
5-carboxyamino-1-(5-phospho-D-ribosyl)imidazole carboxymutase | 5-phosphoribosyl-5-carboxyaminoimidazole <=> 5'-Phosphoribosyl-4-carboxy-5-aminoimidazole | cytosol | 5.4.99.18 | WP_017359824.1 | -
1-(5-Phosphoribosyl)-5-amino-4-carboxyimidazole:L-aspartate ligase (ADP-forming) | 5'-Phosphoribosyl-4-carboxy-5-aminoimidazole + ATP + L-Aspartate => SAICAR + ADP + Phosphate + H+ | cytosol | 6.3.2.6 | purC [WP_007496901.1] | -
XMP:pyrophosphate phosphoribosyltransferase | PRPP + XAN => PPi + H+ + XMP | cytosol | 2.4.2.22, 2.4.2.8 | xpt [WP_008346333.1] | -
Xanthosine 5'-phosphate phosphohydrolase | H2O + XMP => Phosphate + Xanthosine | cytosol | 3.1.3.5 | WP_197197302.1 | -
Xanthosine:orthophosphate ribosyltransferase | Phosphate + Xanthosine <=> XAN + Ribose 1-phosphate | cytosol | 2.4.2.-, 2.4.2.1 | ID12_RS15340 [WP_008344425.1] or deoD [WP_007500754.1] | -
inosine:phosphate alpha-D-ribosyltransferase | Inosine + Phosphate <=> Ribose 1-phosphate + HYXN | cytosol | 2.4.2.1, 2.4.2.15 | ID12_RS15340 [WP_008344425.1] or deoD [WP_007500754.1] | -
Deoxyinosine:orthophosphate ribosyltransferase | Deoxyinosine + Phosphate <=> HYXN + deoxyribose-1-phosphate | cytosol | 2.4.2.1, 2.4.2.4 | ID12_RS15340 [WP_008344425.1] or deoD [WP_007500754.1] | -
Deoxyadenosine:orthophosphate ribosyltransferase | Phosphate + Deoxyadenosine <=> Adenine + deoxyribose-1-phosphate | cytosol | 2.4.2.1 | ID12_RS15340 [WP_008344425.1] or deoD [WP_007500754.1] | -
Adenine aminohydrolase | H2O + H+ + Adenine => NH3 + HYXN | cytosol | 3.5.4.2 | ade [WP_050827229.1] or WP_270109153.1 | -
Adenosine:phosphate alpha-D-ribosyltransferase | Phosphate + Adenosine <=> Adenine + Ribose 1-phosphate | cytosol | 2.4.2.1 | ID12_RS15340 [WP_008344425.1] or deoD [WP_007500754.1] | -
IMP:NAD+ oxidoreductase | H2O + NAD + IMP <=> NADH + H+ + XMP | cytosol | 1.1.1.205 | guaB [WP_008342039.1] | -
Inosine 5'-monophosphate phosphohydrolase | H2O + IMP => Phosphate + Inosine | cytosol | 3.1.3.5, 3.1.3.99 | WP_197197302.1 | -
guanosine-3',5'-bis(diphosphate) 3'-diphosphohydrolase | Guanosine 3',5'-bis(diphosphate) + H2O => GDP + PPi | cytosol | 3.1.7.2 | WP_008342726.1 | -
ATP:AMP phosphotransferase | ATP + AMP + H+ <=> 2 ADP | cytosol | 2.7.4.3 | WP_007496336.1 | -
ATP:GDP phosphotransferase | ATP + GDP <=> ADP + GTP | cytosol | 2.7.4.6 | ndk [WP_003216015.1] | -
Adenosine 5'-monophosphate phosphohydrolase | H2O + AMP => Adenosine + Phosphate | cytosol | 3.1.3.5 | WP_197197302.1 | -
ATP:IDP phosphotransferase | ATP + IDP <=> ADP + ITP | cytosol | 2.7.4.6 | ndk [WP_003216015.1] | -
Inosine 5'-triphosphate pyrophosphohydrolase | ITP + H2O => PPi + 2 H+ + IMP | cytosol | 3.6.1.-, 3.6.1.19, 3.6.1.8 | WP_186306193.1 | -
ADPribose ribophosphohydrolase | ADPribose + H2O => AMP + 2 H+ + ribose-5-phosphate | cytosol | 3.6.1.-, 3.6.1.13, 3.6.1.21 | ID12_RS15390 [WP_024718940.1] | -
2'-Deoxyadenosine 5'-diphosphate:oxidized-thioredoxin 2'-oxidoreductase | ADP + trdrd => H2O + dADP + trdox | cytosol | 1.17.4.1 | nrdF [WP_008344010.1] and nrdI [WP_017359034.1] and nrdE [WP_017359033.1] | -
ATP:dAMP phosphotransferase | ATP + H+ + dAMP <=> ADP + dADP | cytosol | 2.7.4.11, 2.7.4.3 | WP_007496336.1 | -
dATP:pyruvate 2-O-phosphotransferase | Pyruvate + dATP <=> Phosphoenolpyruvate + H+ + dADP | cytosol | 2.7.1.40 | WP_008346071.1 | -
dGTP:pyruvate 2-O-phosphotransferase | dGTP + Pyruvate <=> dGDP + Phosphoenolpyruvate + H+ | cytosol | 2.7.1.40 | WP_008346071.1 | -
ATP:(d)GMP phosphotransferase | ATP + H+ + dGMP <=> ADP + dGDP | cytosol | 2.7.4.12, 2.7.4.8 | gmk [WP_007499680.1] | -
ATP:dGDP phosphotransferase | ATP + dGDP <=> ADP + dGTP | cytosol | 2.7.4.6 | ndk [WP_003216015.1] | -
2'-Deoxyguanosine 5'-triphosphate diphosphohydrolase | H2O + dGTP => PPi + 2 H+ + dGMP | cytosol | 3.6.1.-, 3.6.1.19 | WP_035391554.1 | -
2'-Deoxyguanosine 5'-monophosphate phosphohydrolase | dGMP + H2O => Deoxyguanosine + Phosphate | cytosol | 3.1.3.5 | WP_197197302.1 | -
ATP:deoxyguanosine 5'-phosphotransferase | ATP + Deoxyguanosine => ADP + H+ + dGMP | cytosol | 2.7.1.113 | WP_098680852.1 and WP_035391602.1 | -
ATP:dADP phosphotransferase | ATP + dADP <=> ADP + dATP | cytosol | 2.7.4.6 | ndk [WP_003216015.1] | -
ATP:sulfate adenylyltransferase | Sulfate + ATP => PPi + APS | cytosol | 2.7.7.4 | WP_270107993.1 | -
ATP:adenylylsulfate 3'-phosphotransferase | APS + ATP => 3-phosphoadenylylsulfate + ADP + H+ | cytosol | 2.7.1.25 | WP_008344911.1 | -
GTP:pyruvate 2-O-phosphotransferase | Pyruvate + GTP => GDP + Phosphoenolpyruvate + H+ | cytosol | 2.7.1.40 | WP_008346071.1 | -
ATP:GTP 3'-diphosphotransferase | ATP + GTP => Guanosine 5'-triphosphate,3'-diphosphate + AMP + 2 H+ | cytosol | 2.7.6.5 | WP_008342726.1 or ID12_RS03655 [WP_007497867.1] or yjbM [WP_008348457.1] | -
ATP diphosphate-lyase (cyclizing; 3',5'-cyclic-AMP-forming) | ATP => cAMP + PPi + H+ | cytosol | 4.6.1.1 | WP_048003217.1 | -
2',3'-Cyclic AMP 3'-nucleotidohydrolase | 2',3'-Cyclic AMP + H2O => 3'-AMP + H+ | cytosol | 3.1.4.16 | WP_197197302.1 | -
2',3'-Cyclic GMP 3'-nucleotidohydrolase | 2',3'-Cyclic GMP + H2O => Gp + H+ | cytosol | 3.1.4.16 | WP_197197302.1 | -
GTP phosphohydrolase (vesicle-releasing) | H2O + GTP => Phosphate + GDP + H+ | cytosol | 3.6.1.15, 3.6.1.5, 3.6.5.1 | rsgA [WP_041090545.1] | -
GTP diphosphohydrolase (diphosphate-forming) | H2O + GTP => PPi + 2 H+ + GMP | cytosol | 3.6.1.19, 3.6.1.8 | WP_035391554.1 | -
2'-Deoxyguanosine 5'-diphosphate:oxidized-thioredoxin 2'-oxidoreductase | GDP + trdrd => H2O + dGDP + trdox | cytosol | 1.17.4.1 | (nrdF [WP_008344010.1] and nrdI [WP_017359034.1] and nrdE [WP_017359033.1]) or WP_041091867.1 or ID12_RS08890 [WP_007496690.1] or trxA [WP_007501629.1] | -
ATP diphosphohydrolase (diphosphate-forming) | H2O + ATP => PPi + AMP + 2 H+ | cytosol | 3.6.1.8 | WP_035391554.1 | -
2'-Deoxyinosine-5'-triphosphate pyrophosphohydrolase | dITP + H2O => dIMP + PPi + 2 H+ | cytosol | 3.6.1.-, 3.6.1.19 | WP_186306193.1 | -
rxn04457 | 5-Hydroxy-2-oxo-4-ureido-2,5-dihydro-1H-imidazole-5-carboxylate => (R)-Allantoin + CO2 | cytosol | - | - | -
ATP:deoxyadenosine 5'-phosphotransferase | Deoxyadenosine + ATP => dAMP + ADP + H+ | cytosol | 2.7.1.76 | WP_098680852.1 and WP_035391602.1 | -
2'-Deoxyadenosine 5'-monophosphate phosphohydrolase | H2O + dAMP => Phosphate + Deoxyadenosine | cytosol | 3.1.3.5 | WP_197197302.1 | -

Genes: hpt, ID12_RS15340, deoD, WP_008344295.1, ID12_RS16935, WP_186306193.1, WP_008344911.1, WP_008342726.1, WP_007496336.1, ade, WP_270109153.1, WP_197197302.1, WP_008346071.1, WP_079919680.1, WP_098680852.1, WP_035391602.1, WP_008344231.1, WP_270110357.1, WP_008344290.1, ndk, ID12_RS04620, gmk, purC, xpt, WP_035703537.1, WP_017359824.1, ID12_RS15390, WP_046342862.1, nrdF, nrdI, nrdE, WP_270107993.1, ID12_RS03655, yjbM, WP_048003217.1, WP_017359818.1, guaB, rsgA, WP_035391554.1, purL, WP_008344292.1, purS, WP_041091867.1, ID12_RS08890, trxA, WP_008346184.1, WP_212339495.1, purN